Carbon fixation in photosynthetic organisms in Staphylococcus aureus subsp. aureus 11819-97
Subsystem of Path2Models BMID000000142212, a genome-scale metabolic model of Staphylococcus aureus subsp. aureus 11819-97. It holds 15 reactions and 15 genes.
The model assigns no subsystems; reactions are grouped by the KEGG pathway of their KEGG reaction, so a group may be only a fragment of its pathway. Arrows are two-way because the pipeline did not curate directions.

reaction | equation | compartment | EC | gene rule | PMID
D-fructose-1,6-bisphosphate D-glyceraldehyde-3-phosphate-lyase (glycerone-phosphate-forming) | D-fructofuranose 1,6-bisphosphate(4-) ⇌ D-glyceraldehyde 3-phosphate + glycerone phosphate | intracellular | 4.1.2.13 | MS7_2141 or MS7_2611 | -
D-glyceraldehyde-3-phosphate:NAD+ oxidoreductase (phosphorylating) | H(+) + NADH(2-) + 3-phosphonato-D-glyceroyl phosphate(4-) ⇌ D-glyceraldehyde 3-phosphate + NAD(+) + phosphate | intracellular | 1.2.1.12, 1.2.1.13, 1.2.1.59 | MS7_0823 or MS7_1694 | -
D-glyceraldehyde-3-phosphate aldose-ketose-isomerase | glycerone phosphate ⇌ D-glyceraldehyde 3-phosphate | intracellular | 5.3.1.1 | MS7_0825 | -
Sedoheptulose-7-phosphate:D-glyceraldehyde-3-phosphate glycolaldehyde transferase | sedoheptulose 7-phosphate(2-) + D-glyceraldehyde 3-phosphate ⇌ D-xylulose 5-phosphate(2-) + D-ribose 5-phosphate | intracellular | 2.2.1.1 | MS7_1301 | -
D-ribose-5-phosphate aldose-ketose-isomerase | D-ribulose 5-phosphate(2-) ⇌ D-ribose 5-phosphate | intracellular | 5.3.1.20, 5.3.1.6 | MS7_2354 | -
D-Ribulose-5-phosphate 3-epimerase | D-xylulose 5-phosphate(2-) ⇌ D-ribulose 5-phosphate(2-) | intracellular | 5.1.3.1 | MS7_1180 | -
D-Fructose 6-phosphate:D-glyceraldehyde-3-phosphate glycolaldehyde transferase | D-xylulose 5-phosphate(2-) + D-erythrose 4-phosphate(2-) ⇌ D-glyceraldehyde 3-phosphate + beta-D-fructofuranose 6-phosphate(2-) | intracellular | 2.2.1.1 | MS7_1301 | -
D-glyceraldehyde-3-phosphate:NADP+ oxidoreductase (phosphorylating) | H(+) + 3-phosphonato-D-glyceroyl phosphate(4-) + NADPH ⇌ NADP(+) + D-glyceraldehyde 3-phosphate + phosphate | intracellular | 1.2.1.13, 1.2.1.59 | MS7_0823 or MS7_1694 | -
D-Fructose-1,6-bisphosphate 1-phosphohydrolase | H2O + D-fructofuranose 1,6-bisphosphate(4-) ⇌ beta-D-fructofuranose 6-phosphate(2-) + phosphate | intracellular | 3.1.3.11 | MS7_2521 or MS7_1705 | -
(S)-malate:NAD+ oxidoreductase (decarboxylating) | NAD(+) + (S)-malate ⇌ NADH(2-) + CO(2) + pyruvate | intracellular | 1.1.1.38, 1.1.1.39, 1.1.1.40, 4.1.1.3 | MS7_1708 | -
ATP:oxaloacetate carboxy-lyase (transphosphorylating;phosphoenolpyruvate-forming) | CO(2) + ADP + phosphoenolpyruvate ⇌ ATP + oxaloacetate | intracellular | 4.1.1.49 | MS7_1790 | -
phosphate:oxaloacetate carboxy-lyase (adding phosphate;phosphoenolpyruvate-forming) | H(+) + oxaloacetate + phosphate ⇌ CO(2) + H2O + phosphoenolpyruvate | intracellular | 4.1.1.31 | MS7_1790 | -
L-Alanine:2-oxoglutarate aminotransferase | pyruvate + L-glutamate ⇌ 2-oxoglutarate + L-alanine zwitterion | intracellular | 2.6.1.2 | MS7_1395 or MS7_1715 | -
Sedoheptulose 1,7-bisphosphate D-glyceraldehyde-3-phosphate-lyase | D-erythrose 4-phosphate(2-) + glycerone phosphate ⇌ sedoheptulose 1,7-bisphosphate(4-) | intracellular | 4.1.2.-, 4.1.2.13 | MS7_2141 or MS7_2611 | -
ATP:3-phospho-D-glycerate 1-phosphotransferase | 3-phosphonato-D-glyceroyl phosphate(4-) + ADP ⇌ 3-phospho-D-glycerate + ATP | intracellular | 2.7.2.3 | MS7_0824 | -

Genes: MS7_2141, MS7_2611, MS7_0823, MS7_1694, MS7_0825, MS7_2521, MS7_1705, MS7_0824, MS7_1790, MS7_1301, MS7_2354, MS7_1180, MS7_1708, MS7_1395, MS7_1715